Folate metabolism in Helicobacter pylori Rif2
Subsystem of AGORA2 Helicobacter pylori Rif2, a genome-scale metabolic model of Helicobacter pylori Rif2, version 2.01. It holds 26 reactions and 22 genes.
Reactions are grouped by the subsystem they have in other AGORA2 strains.

1. 4-amino-4-deoxychorismate synthase, EC 2.6.1.85
   chorismate + L-glutamine => 4-amino-4-deoxychorismate + L-glutamate  (cytoplasm)
   Genes: 1234600.3.1348_21.peg or 1234600.3.304_22.peg
   MetaNetX MNXR30623

2. 4-aminobenzoate synthase, EC 4.1.3.38
   4-amino-4-deoxychorismate => 4-Aminobenzoate + proton + Pyruvate  (cytoplasm)
   Genes: 1234600.3.304_22.peg
   MetaNetX MNXR467

3. dihydropteroate synthase, EC 2.5.1.15
   2-Amino-4-hydroxy-6-hydroxymethyl-7,8-dihydropteridine + 4-Aminobenzoate => Dihydropteroate + Water  (cytoplasm)
   Genes: WP_000636048.1 or C730_RS06350 or WP_000570922.1
   MetaNetX MNXR1587

4. dihydrofolate synthase, EC 6.3.2.12
   ATP + Dihydropteroate + L-glutamate => ADP + 7,8-Dihydrofolate + proton + hydrogenphosphate  (cytoplasm)
   Genes: 1234600.3.1637_11_19.peg
   MetaNetX MNXR32670

5. dihydrofolate reductase, EC 1.5.1.3
   7,8-Dihydrofolate + Nicotinamide adenine dinucleotide phosphate <=> Folate + Nicotinamide adenine dinucleotide phosphate - reduced  (cytoplasm)
   Genes: C730_RS06350
   MetaNetX MNXR2269

6. Dihydrofolate Reductase, EC 1.5.1.3
   7,8-Dihydrofolate + proton + Nicotinamide adenine dinucleotide phosphate - reduced <=> Nicotinamide adenine dinucleotide phosphate + 5,6,7,8-Tetrahydrofolate  (cytoplasm)
   Genes: 1234600.3.1295_13.peg
   Rhea 15012; KEGG R00939; MetaNetX MNXR97401

7. 5-Formyltetrahydrofolate:L-glutamate N-formiminotransferase
   5-formyltetrahydrofolate(2-) + L-glutamate <=> proton + N-Formyl-L-glutamate + 5,6,7,8-Tetrahydrofolate  (cytoplasm)
   Genes: C730_RS05850 or WP_001223483.1

8. TetrahydrofolateL-glutamate gamma-ligase (ADP-forming), EC 6.3.2.17
   ATP + L-glutamate + 5,6,7,8-Tetrahydrofolate => ADP + proton + hydrogenphosphate + Tetrahydrofolyl-[Glu](2)  (cytoplasm)
   Genes: 1234600.3.1637_11_19.peg
   MetaNetX MNXR82872

9. Glutamate formiminotransferase (EC 2.1.2.5) @ Glutamate formyltransferase
   5-Formiminotetrahydrofolate + L-glutamate <=> N-Formimidoyl-L-glutamate + proton + 5,6,7,8-Tetrahydrofolate  (cytoplasm)
   Genes: WP_001223483.1 or C730_RS05850
   MetaNetX MNXR32839

10. Glycine Cleavage System, EC 2.1.2.10
   Glycine + Nicotinamide adenine dinucleotide + 5,6,7,8-Tetrahydrofolate => Carbon dioxide + 5,10-Methylenetetrahydrofolate + Nicotinamide adenine dinucleotide - reduced + Ammonium  (cytoplasm)
   Genes: WP_000712480.1
   MetaNetX MNXR83036

11. Methylenetetrahydrofolate Dehydrogenase (NADP), EC 1.5.1.5
   5,10-Methylenetetrahydrofolate + Nicotinamide adenine dinucleotide phosphate <=> 5,10-Methenyltetrahydrofolate + Nicotinamide adenine dinucleotide phosphate - reduced  (cytoplasm)
   Genes: C730_RS02975 and C730_RS02975
   Rhea 22815; KEGG R01220; MetaNetX MNXR101749

12. Methenyltetrahydrofolate Cyclohydrolase, EC 3.5.4.9
   Water + 5,10-Methenyltetrahydrofolate <=> 10-Formyltetrahydrofolate + proton  (cytoplasm)
   Genes: C730_RS02975 and C730_RS02975
   Rhea 23703; KEGG R01655; MetaNetX MNXR101748

13. Folylpolyglutamate Synthetase (10Fthf), EC 6.3.2.17
   10-Formyltetrahydrofolate + ATP + 4 L-glutamate => 10-formyltetrahydrofolate-[Glu](5) + ADP + 3 Water + proton + hydrogenphosphate  (cytoplasm)
   Genes: C730_RS07945 and C730_RS07945
   MetaNetX MNXR81305

14. formyltetrahydrofolate deformylase, EC 3.5.1.10
   10-Formyltetrahydrofolate + Water => Formate + proton + 5,6,7,8-Tetrahydrofolate  (cytoplasm)
   Genes: WP_000889170.1 or C730_RS07375
   MetaNetX MNXR2317

15. 5-Methyltetrahydrofolate:NAD+ Oxidoreductase / Ec:1.5.1.20
   5-Methyltetrahydrofolate + Nicotinamide adenine dinucleotide <=> 2 proton + 5,10-Methylenetetrahydrofolate + Nicotinamide adenine dinucleotide - reduced  (cytoplasm)
   MetaNetX MNXR3644

16. dihydropteroate synthase, EC 2.5.1.15
   2-Amino-4-hydroxy-6-hydroxymethyl-7,8-dihydropteridine diphosphate + 4-Aminobenzoate => Dihydropteroate + Diphosphate  (cytoplasm)
   Genes: 1234600.3.1295_13.peg
   MetaNetX MNXR69004

17. Meso-diaminopimelate D-dehydrogenase, EC 1.4.1.16
   meso-2,6-Diaminoheptanedioate + Water + Nicotinamide adenine dinucleotide phosphate <=> proton + L-2-Amino-6-oxopimelate + Nicotinamide adenine dinucleotide phosphate - reduced + Ammonium  (cytoplasm)
   Genes: 1234600.3.301.peg
   MetaNetX MNXR93769

18. Dihydroneopterin triphosphate pyrophosphatase, EC 3.6.1.-
   7,8-dihydroneopterin 3-triphosphate(4-) + Water => Dihydroneopterin monophosphate + proton + Diphosphate  (cytoplasm)
   MetaNetX MNXR1717

19. Dihydroneopterin monophosphate dephosphorylase, EC 3.6.1.-
   Dihydroneopterin monophosphate + Water => Dihydroneopterin + hydrogenphosphate  (cytoplasm)
   MetaNetX MNXR1716

20. dihydroneopterin aldolase, EC 4.1.2.25
   Dihydroneopterin => 2-Amino-4-hydroxy-6-hydroxymethyl-7,8-dihydropteridine + glycolaldehyde  (cytoplasm)
   Genes: 1234600.3.1598_7.peg or 1234600.3.845_7.peg
   MetaNetX MNXR1567

21. 2-amino-4-hydroxy-6-hydroxymethyldihydropteridine diphosphokinase, EC 2.7.6.3
   2-Amino-4-hydroxy-6-hydroxymethyl-7,8-dihydropteridine + ATP => 2-Amino-4-hydroxy-6-hydroxymethyl-7,8-dihydropteridine diphosphate + AMP + proton  (cytoplasm)
   Genes: 1234600.3.1089.peg
   MetaNetX MNXR55638

22. 5-Formethyltetrahydrofolate Cyclo-Ligase, EC 6.3.3.2
   5-formyltetrahydrofolate(2-) + ATP => ADP + 5,10-Methenyltetrahydrofolate + hydrogenphosphate  (cytoplasm)
   Genes: WP_001087914.1 or WP_000816579.1 or C730_RS03865
   Rhea 10491; KEGG R02301; MetaNetX MNXR99668

23. GTP 7, 8-8, 9-Dihydrolase, EC 3.5.4.16
   GTP + Water => Formamidopyrimidine nucleoside triphosphate  (cytoplasm)
   Genes: C730_RS04730
   MetaNetX MNXR2834

24. Formamidopyrimidine Nucleoside Triphosphate 7, 8-8, 9-Dihydrolase, EC 3.5.4.16
   Formamidopyrimidine nucleoside triphosphate + Water => 2,5-Diaminopyrimidine nucleoside triphosphate + Formate + proton  (cytoplasm)
   Genes: C730_RS04730
   MetaNetX MNXR85297

25. GTP 7, 8-8, 9-Dihydrolase, EC 3.5.4.16
   2,5-Diaminopyrimidine nucleoside triphosphate => 2,5-Diamino-6-(5-triphosphoryl-3,4-trihydroxy-2-oxopentyl)- amino-4-oxopyrimidine  (cytoplasm)
   Genes: C730_RS04730
   MetaNetX MNXR74388

26. 2-Amino-4-Hydroxy-6- (Erythro-1, 2, 3-Trihydroxypropyl) Dihydropteridine Triphosphate 7, 8-8, 9-Dihydrolase, EC 3.5.4.16
   7,8-dihydroneopterin 3-triphosphate(4-) + Water => 2,5-Diamino-6-(5-triphosphoryl-3,4-trihydroxy-2-oxopentyl)- amino-4-oxopyrimidine  (cytoplasm)
   Genes: C730_RS04730
   MetaNetX MNXR74304

Genes: C730_RS05850, WP_001223483.1, 1234600.3.304_22.peg, 1234600.3.1348_21.peg, 1234600.3.301.peg, C730_RS06350, 1234600.3.1295_13.peg, 1234600.3.1637_11_19.peg, 1234600.3.1598_7.peg, 1234600.3.845_7.peg, WP_000636048.1, WP_000570922.1, C730_RS07945, WP_001087914.1, WP_000816579.1, C730_RS03865, WP_000889170.1, C730_RS07375, WP_000712480.1, 1234600.3.1089.peg, C730_RS02975, C730_RS04730